Path2Models BMID000000140709: Naphthalene degradation
Organism: Ochrobactrum anthropi (strain ATCC 49188 / DSM 6882 / NCTC 12168)
6 reactions and 5 genes.
The model assigns no subsystems; reactions are grouped by the KEGG pathway of their KEGG reaction, so a group may be only a fragment of its pathway. Arrows are two-way because the pipeline did not curate directions.

reaction | equation | compartment | EC | gene rule | PMID
MNXR7212_i: salicylate,NADH:oxygen oxidoreductase (1-hydroxylating, decarboxylating) | 2 H(+) + NADH(2-) + salicylate + dioxygen <-> CO(2) + catechol + H2O + NAD(+) | intracellular | 1.14.13.1 | Oant_2546 or MetaCyc_GJIT_2593_MONOMER | -
MNXR60320_i: salicylate,NADH:oxygen oxidoreductase (1-hydroxylating,decarboxylating) | H(+) + H(+) + NADH(2-) + dioxygen + 3-methylsalicylate <-> 3-methylcatechol + CO(2) + H2O + NAD(+) | intracellular | 1.14.13.1 | Oant_2546 | -
MNXR60325_i: salicylate,NADH:oxygen oxidoreductase (1-hydroxylating,decarboxylating) | H(+) + H(+) + NADH(2-) + dioxygen + 4-Hydroxymethylsalicylate <-> 4-Hydroxymethylcatechol + CO(2) + H2O + NAD(+) | intracellular | 1.14.13.1 | Oant_2546 | -
MNXR60327_i: salicylate,NADH:oxygen oxidoreductase (1-hydroxylating,decarboxylating) | 2 H(+) + NADH(2-) + dioxygen + 4-methylsalicylate <-> CO(2) + H2O + NAD(+) + 4-methylcatechol | intracellular | 1.14.13.1 | Oant_2546 or MetaCyc_GJIT_2593_MONOMER | -
MNXR16994_i: 1-hydroxymethylnaphthalene:NAD+ oxidoreductase | H(+) + NADH(2-) + 1-naphthaldehyde <-> (1-naphthyl)methanol + NAD(+) | intracellular | 1.1.1.1 | Oant_0144 or Oant_0272 or Oant_3883 | -
MNXR12173_i: (2-naphthyl)methanol:NAD+ oxidoreductase | H(+) + NADH(2-) + 2-naphthaldehyde <-> (2-naphthyl)methanol + NAD(+) | intracellular | 1.1.1.1, 1.1.1.90 | Oant_0144 or Oant_0272 or Oant_3883 | -

Genes: Oant_2546, MetaCyc_GJIT_2593_MONOMER, Oant_0144, Oant_0272, Oant_3883